One subsystem of Path2Models BMID000000141111, a genome-scale metabolic model of Zunongwangia profunda (strain DSM 18752 / CCTCC AB 206139 / SM-A87): 9 reactions and 5 genes.
The model assigns no subsystems; reactions are grouped by the KEGG pathway of their KEGG reaction, so a group may be only a fragment of its pathway. Arrows are two-way because the pipeline did not curate directions.

1. Pyridoxamine:oxygen oxidoreductase (deaminating), EC 1.4.3.5
   H2O + dioxygen + pyridoxaminium(1+) ⇌ NH4(+) + hydrogen peroxide + pyridoxal  (intracellular)
   Genes: pdxH [ZPR_1909]

2. Pyridoxamine-5'-phosphate:oxygen oxidoreductase (deaminating), EC 1.4.3.5
   H2O + pyridoxamine 5'-phosphate(1-) + dioxygen ⇌ NH4(+) + pyridoxal 5'-phosphate + hydrogen peroxide  (intracellular)
   Genes: pdxH [ZPR_1909]

3. Pyridoxine 5-phosphate:oxygen oxidoreductase, EC 1.4.3.5
   dioxygen + pyridoxine 5'-phosphate(2-) ⇌ pyridoxal 5'-phosphate + hydrogen peroxide  (intracellular)
   Genes: pdxH [ZPR_1909]

4. Pyridoxine:oxygen oxidoreductase (deaminating), EC 1.1.3.12, 1.4.3.5
   dioxygen + pyridoxine ⇌ hydrogen peroxide + pyridoxal  (intracellular)
   Genes: pdxH [ZPR_1909]

5. Pyridoxine:NADP+ 4-oxidoreductase, EC 1.1.1.65
   H(+) + pyridoxal + NADPH ⇌ pyridoxine + NADP(+)  (intracellular)
   Genes: pdxH [ZPR_1909]

6. NAD-dependent threonine 4-phosphate dehydrogenase, EC 1.1.1.262
   2 H(+) + NADH(2-) + (2S)-2-amino-3-oxo-4-(phosphonatooxy)butanoate ⇌ 4-(phosphonooxy)-L-threonine + NAD(+)  (intracellular)
   Genes: pdxA [ZPR_4625]

7. O-Phospho-4-hydroxy-L-threonine phospho-lyase (adding water), EC 4.2.3.1
   H2O + 4-(phosphonooxy)-L-threonine ⇌ 4-hydroxy-L-threonine + phosphate  (intracellular)
   Genes: thrC [ZPR_2269]

8. O-Phospho-4-hydroxy-L-threonine:2-oxoglutarate aminotransferase, EC 2.6.1.52
   2-oxoglutarate + 4-(phosphonooxy)-L-threonine ⇌ (R)-3-hydroxy-2-oxo-4-(phosphonatoooxy)butanoate + L-glutamate  (intracellular)
   Genes: serC [ZPR_2135]

9. pyridoxine 5'-phosphate synthase, EC 2.6.99.2
   H(+) + 2 H2O + pyridoxine 5'-phosphate(2-) + phosphate ⇌ 3-ammonio-2-oxopropyl phosphate(1-) + 1-deoxy-D-xylulose 5-phosphate(2-)  (intracellular)
   Genes: ZPR_RS02995 [ZPR_0623]

Genes: pdxH, thrC, pdxA, serC, ZPR_RS02995

Subsystem: Vitamin B6 metabolism